target_model_Cluster32_terpene_nrps (kaist-sbml/gem): Glycine and Serine Metabolism
Organism: an organism or community that the file does not name
8 reactions and 13 genes.

1. glycerate kinase, EC 2.7.1.165, 2.7.1.31
   (R)-Glycerate + ATP → ADP + D-Glycerate 2-phosphate + H+  (cytoplasm)
   Genes: SVEN_RS31185

2. phosphoglycerate dehydrogenase, EC 1.1.1.95
   3-Phospho-D-glycerate + Nicotinamide adenine dinucleotide → Nicotinamide adenine dinucleotide - reduced + 3-Phosphohydroxypyruvate + H+  (cytoplasm)
   Genes: SVEN_RS25750 or SVEN_RS17355

3. phosphoserine transaminase, EC 2.6.1.52
   L-Glutamate + 3-Phosphohydroxypyruvate → 2-Oxoglutarate + O-Phospho-L-serine  (cytoplasm)
   Genes: SVEN_RS20645

4. phosphoserine phosphatase (L-serine), EC 3.1.3.3
   O-Phospho-L-serine + H2O → L-Serine + Phosphate  (cytoplasm)
   Genes: SVEN_RS07070

5. glycine hydroxymethyltransferase
   L-Serine + 5,6,7,8-Tetrahydrofolate → H2O + Glycine + 5,10-Methylenetetrahydrofolate  (cytoplasm)
   Genes: SVEN_RS24890 or SVEN_RS22395 or SVEN_RS25515 or SVEN_RS24890 or SVEN_RS22395 or SVEN_RS25515

6. glycine C-acetyltransferase, EC 2.3.1.29, 2.3.1.37
   Acetyl-CoA + Glycine ⇌ L-2-Amino-3-oxobutanoate + Coenzyme A  (cytoplasm)
   Genes: SVEN_RS04080 or SVEN_RS01470

7. L-serine deaminase, EC 4.3.1.15, 4.3.1.17, 4.3.1.19
   L-Serine → Pyruvate + Ammonium  (cytoplasm)
   Genes: SVEN_RS22930 or SVEN_RS25510

8. L-threonine dehydrogenase, EC 1.1.1.103
   Nicotinamide adenine dinucleotide + L-Threonine → L-2-Amino-3-oxobutanoate + H+ + Nicotinamide adenine dinucleotide - reduced  (cytoplasm)
   Genes: SVEN_RS01475

Genes: SVEN_RS24890, SVEN_RS22395, SVEN_RS25515, SVEN_RS04080, SVEN_RS01470, SVEN_RS31185, SVEN_RS25750, SVEN_RS17355, SVEN_RS20645, SVEN_RS07070, SVEN_RS22930, SVEN_RS25510, SVEN_RS01475